A KEGG organism pathway
Organism: Burkholderia pseudomallei K96243 (Prokaryotes > Bacteria > Betaproteobacteria > Burkholderia)
Derived from the reference map by orthology, which does not show that the pathway is active here.

Reaction sequence 1:
(1) Pyruvate + Thiamin diphosphate => 2-(alpha-Hydroxyethyl)thiamine diphosphate. Pyruvate + Thiamin diphosphate <=> 2-(alpha-Hydroxyethyl)thiamine diphosphate + CO2 (R00014, EC 1.2.4.1). Catalysed by pyruvate dehydrogenase E1 component: pdhA (BPSL2301), aceE (BPSS1711).
(2) 2-(alpha-Hydroxyethyl)thiamine diphosphate + Enzyme N6-(lipoyl)lysine <=> [Dihydrolipoyllysine-residue acetyltransferase] S-acetyldihydrolipoyllysine + Thiamin diphosphate (R03270, EC 1.2.4.1). Catalysed by pyruvate dehydrogenase E1 component: pdhA, aceE.
(3) [Dihydrolipoyllysine-residue acetyltransferase] S-acetyldihydrolipoyllysine => Acetyl-CoA + Enzyme N6-(dihydrolipoyl)lysine. Acetyl-CoA + Enzyme N6-(dihydrolipoyl)lysine <=> CoA + [Dihydrolipoyllysine-residue acetyltransferase] S-acetyldihydrolipoyllysine (R02569, EC 2.3.1.12). Catalysed by pyruvate dehydrogenase E2 component (dihydrolipoyllysine-residue acetyltransferase): pdhB (BPSL2300).
* Alternative to steps 1-3: Pyruvate => Acetyl-CoA. Pyruvate + CoA + NAD+ <=> Acetyl-CoA + CO2 + NADH + H+ (R00209, EC 1.2.1.104). Catalysed by pyruvate dehydrogenase E1 component: pdhA, aceE; dihydrolipoyl dehydrogenase: odhL (BPSL1907), lpdV (BPSS2270), BPSL2299; pyruvate dehydrogenase E2 component (dihydrolipoyllysine-residue acetyltransferase): pdhB.
(4) Enzyme N6-(dihydrolipoyl)lysine <=> Enzyme N6-(lipoyl)lysine. Enzyme N6-(dihydrolipoyl)lysine + NAD+ <=> Enzyme N6-(lipoyl)lysine + NADH + H+ (R07618, EC 1.8.1.4). Catalysed by dihydrolipoyl dehydrogenase: odhL, lpdV, BPSL2299.

Reaction sequence 2:
(1) Octanoyl-[acp] => [Lipoyl-carrier protein E2]-N6-octanoyl-L-lysine. Octanoyl-[acp] + Lipoyl-carrier protein E2 <=> [Lipoyl-carrier protein E2]-N6-octanoyl-L-lysine + Acyl-carrier protein (R12427, EC 2.3.1.181). Catalysed by lipoyl(octanoyl) transferase: lipB (BPSL0413).
(2) [Lipoyl-carrier protein E2]-N6-octanoyl-L-lysine => Enzyme N6-(dihydrolipoyl)lysine. [Lipoyl-carrier protein E2]-N6-octanoyl-L-lysine + [Fe-S] cluster scaffold protein carrying a [4Fe-4S]2+ cluster + 2 S-Adenosyl-L-methionine + 2 Reduced [2Fe-2S] ferredoxin + 8 H+ <=> Enzyme N6-(dihydrolipoyl)lysine + [Fe-S] cluster scaffold protein + 2 Hydrogen sulfide + 4 Fe2+ + 2 L-Methionine + 2 5'-Deoxyadenosine + 2 Oxidized [2Fe-2S] ferredoxin (R12423, EC 2.8.1.8). Catalysed by lipoyl synthase: lipA (BPSL0414).
(3) From the substrate of step 1: Octanoyl-[acp] => [Glycine cleavage system H]-N6-octanoyl-L-lysine. Octanoyl-[acp] + Glycine cleavage system H <=> [Glycine cleavage system H]-N6-octanoyl-L-lysine + Acyl-carrier protein (R12428, EC 2.3.1.181). Catalysed by lipoyl(octanoyl) transferase: lipB.
(4) [Glycine cleavage system H]-N6-octanoyl-L-lysine => Dihydrolipoylprotein. [Glycine cleavage system H]-N6-octanoyl-L-lysine + [Fe-S] cluster scaffold protein carrying a [4Fe-4S]2+ cluster + 2 S-Adenosyl-L-methionine + 2 Reduced [2Fe-2S] ferredoxin + 8 H+ <=> Dihydrolipoylprotein + [Fe-S] cluster scaffold protein + 2 Hydrogen sulfide + 4 Fe2+ + 2 L-Methionine + 2 5'-Deoxyadenosine + 2 Oxidized [2Fe-2S] ferredoxin (R12424, EC 2.8.1.8). Catalysed by lipoyl synthase: lipA.

Reaction sequence 3:
(1) Glycine + Lipoylprotein <=> [Protein]-S8-aminomethyldihydrolipoyllysine + CO2 (R03425, EC 1.4.4.2). Catalysed by glycine cleavage system P protein (glycine dehydrogenase): gcvP (BPSL3362).
(2) [Protein]-S8-aminomethyldihydrolipoyllysine + Tetrahydrofolate <=> Dihydrolipoylprotein + 5,10-Methylenetetrahydrofolate + Ammonia (R04125, EC 2.1.2.10). Catalysed by glycine cleavage system T protein (aminomethyltransferase): gcvT (BPSL3360).
(3) Dihydrolipoylprotein <=> Lipoylprotein. Dihydrolipoylprotein + NAD+ <=> Lipoylprotein + NADH + H+ (R03815, EC 1.8.1.4). Catalysed by dihydrolipoyl dehydrogenase: odhL, lpdV, BPSL2299.
(4) From the substrate of step 2: Glycine + Tetrahydrofolate => Ammonia + 5,10-Methylenetetrahydrofolate. Glycine + Tetrahydrofolate + NAD+ <=> 5,10-Methylenetetrahydrofolate + Ammonia + CO2 + NADH + H+ (R01221, EC 1.4.1.27). Catalysed by glycine cleavage system P protein (glycine dehydrogenase): gcvP; dihydrolipoyl dehydrogenase: odhL, lpdV, BPSL2299; glycine cleavage system T protein (aminomethyltransferase): gcvT; glycine cleavage system H protein: gcvH (BPSL3361).

Further reactions:
* Links Enzyme N6-(dihydrolipoyl)lysine + 2-Methylpropanoyl-CoA and [Dihydrolipoyllysine-residue (2-methylpropanoyl)transferase] S-(2-methylpropanoyl)dihydrolipoyllysine. 2-Methylpropanoyl-CoA + Enzyme N6-(dihydrolipoyl)lysine <=> CoA + [Dihydrolipoyllysine-residue (2-methylpropanoyl)transferase] S-(2-methylpropanoyl)dihydrolipoyllysine (R02662, EC 2.3.1.168). Catalysed by 2-oxoisovalerate dehydrogenase E2 component (dihydrolipoyl transacylase): bkdB (BPSS2271).
* Links Enzyme N6-(dihydrolipoyl)lysine + (S)-2-Methylbutanoyl-CoA and [Dihydrolipoyllysine-residue (2-methylpropanoyl)transferase] S-(2-methylbutanoyl)dihydrolipoyllysine. (S)-2-Methylbutanoyl-CoA + Enzyme N6-(dihydrolipoyl)lysine <=> CoA + [Dihydrolipoyllysine-residue (2-methylpropanoyl)transferase] S-(2-methylbutanoyl)dihydrolipoyllysine (R03174, EC 2.3.1.168). Catalysed by 2-oxoisovalerate dehydrogenase E2 component (dihydrolipoyl transacylase): bkdB.
* Links Enzyme N6-(dihydrolipoyl)lysine + 3-Methylbutanoyl-CoA and [Dihydrolipoyllysine-residue (2-methylpropanoyl)transferase] S-(3-methylbutanoyl)dihydrolipoyllysine. 3-Methylbutanoyl-CoA + Enzyme N6-(dihydrolipoyl)lysine <=> CoA + [Dihydrolipoyllysine-residue (2-methylpropanoyl)transferase] S-(3-methylbutanoyl)dihydrolipoyllysine (R04097, EC 2.3.1.168). Catalysed by 2-oxoisovalerate dehydrogenase E2 component (dihydrolipoyl transacylase): bkdB.
* 2-Oxoglutarate + Thiamin diphosphate => 3-Carboxy-1-hydroxypropyl-ThPP. 2-Oxoglutarate + Thiamin diphosphate <=> 3-Carboxy-1-hydroxypropyl-ThPP + CO2 (R00621, EC 1.2.4.2). Catalysed by 2-oxoglutarate dehydrogenase E1 component: sucA (BPSL1909).
* 3-Carboxy-1-hydroxypropyl-ThPP + Enzyme N6-(lipoyl)lysine <=> [Dihydrolipoyllysine-residue succinyltransferase] S-succinyldihydrolipoyllysine + Thiamin diphosphate (R03316, EC 1.2.4.2). Catalysed by 2-oxoglutarate dehydrogenase E1 component: sucA.
* Links Thiamin diphosphate + 3-Methyl-2-oxobutanoic acid and 2-Methyl-1-hydroxypropyl-ThPP. 3-Methyl-2-oxobutanoic acid + Thiamin diphosphate <=> 2-Methyl-1-hydroxypropyl-ThPP + CO2 (R07599, EC 1.2.4.4). Catalysed by 2-oxoisovalerate dehydrogenase E1 component subunit alpha: bkdA1 (BPSS2273); 2-oxoisovalerate dehydrogenase E1 component subunit beta: bkdA2 (BPSS2272).
* Links 2-Methyl-1-hydroxypropyl-ThPP + Enzyme N6-(lipoyl)lysine and Thiamin diphosphate + [Dihydrolipoyllysine-residue (2-methylpropanoyl)transferase] S-(2-methylpropanoyl)dihydrolipoyllysine. 2-Methyl-1-hydroxypropyl-ThPP + Enzyme N6-(lipoyl)lysine <=> [Dihydrolipoyllysine-residue (2-methylpropanoyl)transferase] S-(2-methylpropanoyl)dihydrolipoyllysine + Thiamin diphosphate (R07600, EC 1.2.4.4). Catalysed by 2-oxoisovalerate dehydrogenase E1 component subunit alpha: bkdA1; 2-oxoisovalerate dehydrogenase E1 component subunit beta: bkdA2.
* Links Thiamin diphosphate + 4-Methyl-2-oxopentanoate and 3-Methyl-1-hydroxybutyl-ThPP. 4-Methyl-2-oxopentanoate + Thiamin diphosphate <=> 3-Methyl-1-hydroxybutyl-ThPP + CO2 (R07601, EC 1.2.4.4). Catalysed by 2-oxoisovalerate dehydrogenase E1 component subunit alpha: bkdA1; 2-oxoisovalerate dehydrogenase E1 component subunit beta: bkdA2.
* Links 3-Methyl-1-hydroxybutyl-ThPP + Enzyme N6-(lipoyl)lysine and Thiamin diphosphate + [Dihydrolipoyllysine-residue (2-methylpropanoyl)transferase] S-(3-methylbutanoyl)dihydrolipoyllysine. 3-Methyl-1-hydroxybutyl-ThPP + Enzyme N6-(lipoyl)lysine <=> [Dihydrolipoyllysine-residue (2-methylpropanoyl)transferase] S-(3-methylbutanoyl)dihydrolipoyllysine + Thiamin diphosphate (R07602, EC 1.2.4.4). Catalysed by 2-oxoisovalerate dehydrogenase E1 component subunit alpha: bkdA1; 2-oxoisovalerate dehydrogenase E1 component subunit beta: bkdA2.
* Links Thiamin diphosphate + (S)-3-Methyl-2-oxopentanoic acid and 2-Methyl-1-hydroxybutyl-ThPP. (S)-3-Methyl-2-oxopentanoic acid + Thiamin diphosphate <=> 2-Methyl-1-hydroxybutyl-ThPP + CO2 (R07603, EC 1.2.4.4). Catalysed by 2-oxoisovalerate dehydrogenase E1 component subunit alpha: bkdA1; 2-oxoisovalerate dehydrogenase E1 component subunit beta: bkdA2.
* Links 2-Methyl-1-hydroxybutyl-ThPP + Enzyme N6-(lipoyl)lysine and Thiamin diphosphate + [Dihydrolipoyllysine-residue (2-methylpropanoyl)transferase] S-(2-methylbutanoyl)dihydrolipoyllysine. 2-Methyl-1-hydroxybutyl-ThPP + Enzyme N6-(lipoyl)lysine <=> [Dihydrolipoyllysine-residue (2-methylpropanoyl)transferase] S-(2-methylbutanoyl)dihydrolipoyllysine + Thiamin diphosphate (R07604, EC 1.2.4.4). Catalysed by 2-oxoisovalerate dehydrogenase E1 component subunit alpha: bkdA1; 2-oxoisovalerate dehydrogenase E1 component subunit beta: bkdA2.
* [Dihydrolipoyllysine-residue succinyltransferase] S-glutaryldihydrolipoyllysine => Enzyme N6-(dihydrolipoyl)lysine + Glutaryl-CoA. Glutaryl-CoA + Enzyme N6-(dihydrolipoyl)lysine <=> CoA + [Dihydrolipoyllysine-residue succinyltransferase] S-glutaryldihydrolipoyllysine (R02571, EC 2.3.1.61). Catalysed by 2-oxoglutarate dehydrogenase E2 component (dihydrolipoamide succinyltransferase): sucB (BPSL1908).
* [Dihydrolipoyllysine-residue succinyltransferase] S-succinyldihydrolipoyllysine => Succinyl-CoA + Enzyme N6-(dihydrolipoyl)lysine. Succinyl-CoA + Enzyme N6-(dihydrolipoyl)lysine <=> CoA + [Dihydrolipoyllysine-residue succinyltransferase] S-succinyldihydrolipoyllysine (R02570, EC 2.3.1.61). Catalysed by 2-oxoglutarate dehydrogenase E2 component (dihydrolipoamide succinyltransferase): sucB.

The pathway described above: Lipoic acid metabolism - Burkholderia pseudomallei K96243
KEGG pathway bps00785
Class: Metabolism > Metabolism of cofactors and vitamins

Modules complete in this genome:
* Glycine cleavage system (M00621)
* Pyruvate oxidation, pyruvate => acetyl-CoA (M00307)
* Lipoic acid biosynthesis, plants and bacteria, octanoyl-ACP => dihydrolipoyl-E2/H (M00881)
